Lysine biosynthesis - Rhizobium sp. Y9
KEGG pathway rhiy00300
Organism: Rhizobium sp. Y9 (Prokaryotes > Bacteria > Alphaproteobacteria > Rhizobium)
Genes are placed on KEGG's reference pathway by orthology. The organism may not use every step.
Only part of this genome's gene assignments is listed here.
Class: Metabolism > Amino acid metabolism

[Lysine biosynthesis, succinyl-DAP pathway, aspartate => lysine (module M00016, complete in this genome)]
1) L-Aspartate => 4-Phospho-L-aspartate. ATP + L-Aspartate <=> ADP + 4-Phospho-L-aspartate (R00480, EC 2.7.2.4). Catalysed by aspartate kinase: BLX90_19535.
2) 4-Phospho-L-aspartate => L-Aspartate 4-semialdehyde. L-Aspartate 4-semialdehyde + Orthophosphate + NADP+ <=> 4-Phospho-L-aspartate + NADPH + H+ (R02291, EC 1.2.1.11). Catalysed by aspartate-semialdehyde dehydrogenase: BLX90_09930.
3) L-Aspartate 4-semialdehyde => (2S,4S)-4-Hydroxy-2,3,4,5-tetrahydrodipicolinate. L-Aspartate 4-semialdehyde + Pyruvate <=> (2S,4S)-4-Hydroxy-2,3,4,5-tetrahydrodipicolinate + H2O (R10147, EC 4.3.3.7). Catalysed by 4-hydroxy-tetrahydrodipicolinate synthase: BLX90_02780, BLX90_03400, BLX90_09985, BLX90_18345, BLX90_19895, BLX90_21950, BLX90_23080.
4) (2S,4S)-4-Hydroxy-2,3,4,5-tetrahydrodipicolinate => 2,3,4,5-Tetrahydrodipicolinate. 2,3,4,5-Tetrahydrodipicolinate + NAD+ + H2O <=> (2S,4S)-4-Hydroxy-2,3,4,5-tetrahydrodipicolinate + NADH + H+ (R04198, EC 1.17.1.8). Catalysed by 4-hydroxy-tetrahydrodipicolinate reductase: BLX90_12500. Alternatively: 2,3,4,5-Tetrahydrodipicolinate + NADP+ + H2O <=> (2S,4S)-4-Hydroxy-2,3,4,5-tetrahydrodipicolinate + NADPH + H+ (R04199, EC 1.17.1.8). Catalysed by 4-hydroxy-tetrahydrodipicolinate reductase: BLX90_12500.
5) 2,3,4,5-Tetrahydrodipicolinate => N-Succinyl-2-L-amino-6-oxoheptanedioate. Succinyl-CoA + 2,3,4,5-Tetrahydrodipicolinate + H2O <=> CoA + N-Succinyl-2-L-amino-6-oxoheptanedioate (R04365, EC 2.3.1.117). Catalysed by 2,3,4,5-tetrahydropyridine-2,6-dicarboxylate N-succinyltransferase: BLX90_00235.
6) N-Succinyl-2-L-amino-6-oxoheptanedioate <=> N-Succinyl-LL-2,6-diaminoheptanedioate. N-Succinyl-LL-2,6-diaminoheptanedioate + 2-Oxoglutarate <=> N-Succinyl-2-L-amino-6-oxoheptanedioate + L-Glutamate (R04475, EC 2.6.1.17). Catalysed by acetylornithine/N-succinyldiaminopimelate aminotransferase: BLX90_00510.
7) N-Succinyl-LL-2,6-diaminoheptanedioate => LL-2,6-Diaminoheptanedioate. N-Succinyl-LL-2,6-diaminoheptanedioate + H2O <=> Succinate + LL-2,6-Diaminoheptanedioate (R02734, EC 3.5.1.18). Catalysed by succinyl-diaminopimelate desuccinylase: BLX90_00230.
8) LL-2,6-Diaminoheptanedioate <=> meso-2,6-Diaminoheptanedioate (R02735, EC 5.1.1.7). Catalysed by diaminopimelate epimerase: BLX90_10965.
9) meso-2,6-Diaminoheptanedioate => L-Lysine. meso-2,6-Diaminoheptanedioate <=> L-Lysine + CO2 (R00451, EC 4.1.1.20). Catalysed by diaminopimelate decarboxylase: BLX90_06225, BLX90_16210.

[Further reactions]
* meso-2,6-Diaminoheptanedioate => UDP-N-acetylmuramoyl-L-alanyl-gamma-D-glutamyl-meso-2,6-diaminopimelate. ATP + UDP-N-acetylmuramoyl-L-alanyl-D-glutamate + meso-2,6-Diaminoheptanedioate <=> ADP + Orthophosphate + UDP-N-acetylmuramoyl-L-alanyl-gamma-D-glutamyl-meso-2,6-diaminopimelate (R02788, EC 6.3.2.13). Catalysed by UDP-N-acetylmuramoyl-L-alanyl-D-glutamate--2,6-diaminopimelate ligase: BLX90_08095.
* UDP-N-acetylmuramoyl-L-alanyl-gamma-D-glutamyl-meso-2,6-diaminopimelate => UDP-N-acetylmuramoyl-L-alanyl-D-glutamyl-6-carboxy-L-lysyl-D-alanyl-D-alanine. ATP + UDP-N-acetylmuramoyl-L-alanyl-gamma-D-glutamyl-meso-2,6-diaminopimelate + D-Alanyl-D-alanine <=> ADP + Orthophosphate + UDP-N-acetylmuramoyl-L-alanyl-D-glutamyl-6-carboxy-L-lysyl-D-alanyl-D-alanine (R04617, EC 6.3.2.10). Catalysed by UDP-N-acetylmuramoyl-tripeptide--D-alanyl-D-alanine ligase: BLX90_08090.
* L-Homoserine <=> L-Aspartate 4-semialdehyde. L-Homoserine + NAD+ <=> L-Aspartate 4-semialdehyde + NADH + H+ (R01773, EC 1.1.1.3). Catalysed by homoserine dehydrogenase: BLX90_05830.
* L-Homoserine <=> L-Aspartate 4-semialdehyde. L-Homoserine + NADP+ <=> L-Aspartate 4-semialdehyde + NADPH + H+ (R01775, EC 1.1.1.3). Catalysed by homoserine dehydrogenase: BLX90_05830.

[Modules complete in this genome]
* Lysine biosynthesis, succinyl-DAP pathway, aspartate => lysine (M00016)
